Fatty acid metabolism - Macaca fascicularis (crab-eating macaque) (part 2 of 2)
KEGG pathway mcf01212
Organism: Macaca fascicularis (crab-eating macaque) (Eukaryotes > Animals > Mammals > Primates)
Derived from the reference map by orthology, which does not show that the pathway is active here.

beta-Oxidation (module M00087, complete in this genome):
25. Butanoyl-CoA <=> Crotonoyl-CoA. Butanoyl-CoA + FAD <=> FADH2 + Crotonoyl-CoA (R01175, EC 1.3.3.6, 1.3.8.1, 1.3.8.7). Catalysed by acyl-CoA oxidase: ACOX3, ACOX1; butyryl-CoA dehydrogenase: ACADS; acyl-CoA dehydrogenase: ACADM; short-chain 2-methylacyl-CoA dehydrogenase: ACADSB.
26. Crotonoyl-CoA <=> (S)-3-Hydroxybutanoyl-CoA. (S)-3-Hydroxybutanoyl-CoA <=> Crotonoyl-CoA + H2O (R03026, EC 4.2.1.17). Catalysed by enoyl-CoA hydratase: ECHS1; enoyl-CoA hydratase / 3-hydroxyacyl-CoA dehydrogenase / 3,2-trans-enoyl-CoA isomerase: EHHADH; enoyl-CoA hydratase / long-chain 3-hydroxyacyl-CoA dehydrogenase: HADHA.
27. (S)-3-Hydroxybutanoyl-CoA <=> Acetoacetyl-CoA. (S)-3-Hydroxybutanoyl-CoA + NAD+ <=> Acetoacetyl-CoA + NADH + H+ (R01975, EC 1.1.1.35). Catalysed by 3-hydroxyacyl-CoA dehydrogenase: HADH; enoyl-CoA hydratase / 3-hydroxyacyl-CoA dehydrogenase / 3,2-trans-enoyl-CoA isomerase: EHHADH.
28. Acetoacetyl-CoA <=> Acetyl-CoA. 2 Acetyl-CoA <=> CoA + Acetoacetyl-CoA (R00238, EC 2.3.1.16, 2.3.1.9). Catalysed by acetyl-CoA C-acetyltransferase: ACAT2, 102123542, ACAT1; acetyl-CoA acyltransferase 2: ACAA2; acetyl-CoA acyltransferase: HADHB; acetyl-CoA acyltransferase 1: ACAA1.

Fatty acid elongation in mitochondria (module M00085, complete in this genome):
1. Acyl-CoA + Acetyl-CoA => 3-Oxoacyl-CoA. Acyl-CoA + Acetyl-CoA <=> CoA + 3-Oxoacyl-CoA (R00391, EC 2.3.1.16). Catalysed by acetyl-CoA acyltransferase 2: ACAA2; acetyl-CoA acyltransferase: HADHB.
2. 3-Oxoacyl-CoA => (3S)-3-Hydroxyacyl-CoA. (3S)-3-Hydroxyacyl-CoA + NAD+ <=> 3-Oxoacyl-CoA + NADH + H+ (R01778, EC 1.1.1.211, 1.1.1.35). Catalysed by 3-hydroxyacyl-CoA dehydrogenase: HADH; enoyl-CoA hydratase / long-chain 3-hydroxyacyl-CoA dehydrogenase: HADHA.
3. (3S)-3-Hydroxyacyl-CoA => trans-2,3-Dehydroacyl-CoA. (3S)-3-Hydroxyacyl-CoA <=> trans-2,3-Dehydroacyl-CoA + H2O (R02685, EC 4.2.1.17). Catalysed by enoyl-CoA hydratase: ECHS1; enoyl-CoA hydratase / long-chain 3-hydroxyacyl-CoA dehydrogenase: HADHA.
4. trans-2,3-Dehydroacyl-CoA => Acyl-CoA. Acyl-CoA + NADP+ <=> trans-2,3-Dehydroacyl-CoA + NADPH + H+ (R07162, EC 1.3.1.38). Catalysed by mitochondrial enoyl-[acyl-carrier protein] reductase / trans-2-enoyl-CoA reductase: MECR.
5. From the substrate of step 1: Butanoyl-CoA + Acetyl-CoA <=> 3-Oxohexanoyl-CoA. Reaction R01177 (ACAT2, 102123542, ACAT1, ACAA2, HADHB, ACAA1), as in step 24 of module M00087.
6. 3-Oxohexanoyl-CoA <=> (S)-Hydroxyhexanoyl-CoA. Reaction R04748 (HADH, EHHADH, HADHA), as in step 23 of module M00087.
7. (S)-Hydroxyhexanoyl-CoA <=> trans-Hex-2-enoyl-CoA. Reaction R04749 (ECHS1, EHHADH, HADHA), as in step 22 of module M00087.
8. trans-Hex-2-enoyl-CoA => Hexanoyl-CoA. trans-Hex-2-enoyl-CoA + NADPH + H+ <=> Hexanoyl-CoA + NADP+ (R06985, EC 1.3.1.38). Catalysed by mitochondrial enoyl-[acyl-carrier protein] reductase / trans-2-enoyl-CoA reductase: MECR.
9. Hexanoyl-CoA + Acetyl-CoA <=> 3-Oxooctanoyl-CoA. Reaction R04747 (ACAA2, HADHB, ACAA1), as in step 20 of module M00087.
10. 3-Oxooctanoyl-CoA <=> (S)-3-Hydroxyoctanoyl-CoA. Reaction R04745 (HADH, EHHADH, HADHA), as in step 19 of module M00087.
11. (S)-3-Hydroxyoctanoyl-CoA <=> trans-Oct-2-enoyl-CoA. Reaction R04746 (ECHS1, EHHADH, HADHA), as in step 18 of module M00087.
12. trans-Oct-2-enoyl-CoA => Octanoyl-CoA. Octanoyl-CoA + NADP+ <=> trans-Oct-2-enoyl-CoA + NADPH + H+ (R03776, EC 1.3.1.38). Catalysed by mitochondrial enoyl-[acyl-carrier protein] reductase / trans-2-enoyl-CoA reductase: MECR.
13. Octanoyl-CoA + Acetyl-CoA <=> 3-Oxodecanoyl-CoA. Reaction R03778 (ACAA2, HADHB, ACAA1), as in step 16 of module M00087.
14. 3-Oxodecanoyl-CoA <=> (S)-Hydroxydecanoyl-CoA. Reaction R04743 (HADH, EHHADH, HADHA), as in step 15 of module M00087.
15. (S)-Hydroxydecanoyl-CoA <=> trans-Dec-2-enoyl-CoA. Reaction R04744 (ECHS1, EHHADH, HADHA), as in step 14 of module M00087.
16. trans-Dec-2-enoyl-CoA => Decanoyl-CoA. Decanoyl-CoA + NADP+ <=> trans-Dec-2-enoyl-CoA + NADPH + H+ (R04753, EC 1.3.1.38). Catalysed by mitochondrial enoyl-[acyl-carrier protein] reductase / trans-2-enoyl-CoA reductase: MECR.
17. Decanoyl-CoA + Acetyl-CoA <=> 3-Oxododecanoyl-CoA. Reaction R04742 (ACAA2, HADHB, ACAA1), as in step 12 of module M00087.
18. 3-Oxododecanoyl-CoA <=> (S)-3-Hydroxydodecanoyl-CoA. Reaction R04741 (HADH, EHHADH, HADHA), as in step 11 of module M00087.
19. (S)-3-Hydroxydodecanoyl-CoA <=> 2-trans-Dodecenoyl-CoA. Reaction R04170 (ECHS1, EHHADH, HADHA), as in step 10 of module M00087.
20. 2-trans-Dodecenoyl-CoA => Lauroyl-CoA. Lauroyl-CoA + NADP+ <=> 2-trans-Dodecenoyl-CoA + NADPH + H+ (R03856, EC 1.3.1.38). Catalysed by mitochondrial enoyl-[acyl-carrier protein] reductase / trans-2-enoyl-CoA reductase: MECR.
21. Lauroyl-CoA + Acetyl-CoA <=> 3-Oxotetradecanoyl-CoA. Reaction R03858 (ACAA2, HADHB, ACAA1), as in step 8 of module M00087.
22. 3-Oxotetradecanoyl-CoA <=> (S)-3-Hydroxytetradecanoyl-CoA. Reaction R04739 (HADH, EHHADH, HADHA), as in step 7 of module M00087.
23. (S)-3-Hydroxytetradecanoyl-CoA <=> trans-Tetradec-2-enoyl-CoA. Reaction R04740 (ECHS1, EHHADH, HADHA), as in step 6 of module M00087.
24. trans-Tetradec-2-enoyl-CoA => Tetradecanoyl-CoA. Tetradecanoyl-CoA + NADP+ <=> trans-Tetradec-2-enoyl-CoA + NADPH + H+ (R03989, EC 1.3.1.38). Catalysed by mitochondrial enoyl-[acyl-carrier protein] reductase / trans-2-enoyl-CoA reductase: MECR.
25. Tetradecanoyl-CoA + Acetyl-CoA <=> 3-Oxopalmitoyl-CoA. Reaction R03991 (ACAA2, HADHB, ACAA1), as in step 4 of module M00087.
26. 3-Oxopalmitoyl-CoA <=> (S)-3-Hydroxyhexadecanoyl-CoA. Reaction R04737 (HADH, EHHADH, HADHA), as in step 3 of module M00087.
27. (S)-3-Hydroxyhexadecanoyl-CoA <=> trans-Hexadec-2-enoyl-CoA. Reaction R04738 (ECHS1, EHHADH, HADHA), as in step 2 of module M00087.
28. trans-Hexadec-2-enoyl-CoA => Palmitoyl-CoA. Palmitoyl-CoA + NADP+ <=> trans-Hexadec-2-enoyl-CoA + NADPH + H+ (R01278, EC 1.3.1.38). Catalysed by mitochondrial enoyl-[acyl-carrier protein] reductase / trans-2-enoyl-CoA reductase: MECR.

beta-Oxidation, peroxisome, VLCFA (module M00861, complete in this genome):
1. (6Z,9Z,12Z,15Z,18Z,21Z)-Tetracosahexaenoyl-CoA => (2E,6Z,9Z,12Z,15Z,18Z,21Z)-Tetracosaheptaenoyl-CoA. (6Z,9Z,12Z,15Z,18Z,21Z)-Tetracosahexaenoyl-CoA + Oxygen <=> (2E,6Z,9Z,12Z,15Z,18Z,21Z)-Tetracosaheptaenoyl-CoA + Hydrogen peroxide (R07934, EC 1.3.3.6). Catalysed by acyl-CoA oxidase: ACOX3, ACOX1.
2. (2E,6Z,9Z,12Z,15Z,18Z,21Z)-Tetracosaheptaenoyl-CoA => (3R,6Z,9Z,12Z,15Z,18Z,21Z)-3-Hydroxytetracosahexaenoyl-CoA. (3R,6Z,9Z,12Z,15Z,18Z,21Z)-3-Hydroxytetracosahexaenoyl-CoA <=> (2E,6Z,9Z,12Z,15Z,18Z,21Z)-Tetracosaheptaenoyl-CoA + H2O (R07935, EC 4.2.1.119). Catalysed by (3R)-3-hydroxyacyl-CoA dehydrogenase / 3a,7a,12a-trihydroxy-5b-cholest-24-enoyl-CoA hydratase / enoyl-CoA hydratase 2: HSD17B4 (102123675).
3. (3R,6Z,9Z,12Z,15Z,18Z,21Z)-3-Hydroxytetracosahexaenoyl-CoA => (6Z,9Z,12Z,15Z,18Z,21Z)-3-Oxotetracosahexaenoyl-CoA. (3R,6Z,9Z,12Z,15Z,18Z,21Z)-3-Hydroxytetracosahexaenoyl-CoA + NAD+ <=> (6Z,9Z,12Z,15Z,18Z,21Z)-3-Oxotetracosahexaenoyl-CoA + NADH + H+ (R07936, EC 1.1.1.-). Catalysed by (3R)-3-hydroxyacyl-CoA dehydrogenase / 3a,7a,12a-trihydroxy-5b-cholest-24-enoyl-CoA hydratase / enoyl-CoA hydratase 2: HSD17B4.
4. (6Z,9Z,12Z,15Z,18Z,21Z)-3-Oxotetracosahexaenoyl-CoA => (4Z,7Z,10Z,13Z,16Z,19Z)-Docosahexaenoyl-CoA. (4Z,7Z,10Z,13Z,16Z,19Z)-Docosahexaenoyl-CoA + Acetyl-CoA <=> CoA + (6Z,9Z,12Z,15Z,18Z,21Z)-3-Oxotetracosahexaenoyl-CoA (R07937, EC 2.3.1.16, 2.3.1.176). Catalysed by acetyl-CoA acyltransferase 1: ACAA1; sterol carrier protein 2: SCP2 (102140312).
5. New starting compound: (6Z,9Z,12Z,15Z,18Z)-Tetracosapentaenoyl-CoA => (2E,6Z,9Z,12Z,15Z,18Z)-Tetracosahexaenoyl-CoA. (6Z,9Z,12Z,15Z,18Z)-Tetracosapentaenoyl-CoA + Oxygen <=> (2E,6Z,9Z,12Z,15Z,18Z)-Tetracosahexaenoyl-CoA + Hydrogen peroxide (R07950, EC 1.3.3.6). Catalysed by acyl-CoA oxidase: ACOX3, ACOX1.
6. (2E,6Z,9Z,12Z,15Z,18Z)-Tetracosahexaenoyl-CoA => (3R,6Z,9Z,12Z,15Z,18Z)-3-Hydroxytetracosapentaenoyl-CoA. (3R,6Z,9Z,12Z,15Z,18Z)-3-Hydroxytetracosapentaenoyl-CoA <=> (2E,6Z,9Z,12Z,15Z,18Z)-Tetracosahexaenoyl-CoA + H2O (R07951, EC 4.2.1.119). Catalysed by (3R)-3-hydroxyacyl-CoA dehydrogenase / 3a,7a,12a-trihydroxy-5b-cholest-24-enoyl-CoA hydratase / enoyl-CoA hydratase 2: HSD17B4.
7. (3R,6Z,9Z,12Z,15Z,18Z)-3-Hydroxytetracosapentaenoyl-CoA => (6Z,9Z,12Z,15Z,18Z)-3-Oxotetracosapentaenoyl-CoA. (3R,6Z,9Z,12Z,15Z,18Z)-3-Hydroxytetracosapentaenoyl-CoA + NAD+ <=> (6Z,9Z,12Z,15Z,18Z)-3-Oxotetracosapentaenoyl-CoA + NADH + H+ (R07952, EC 1.1.1.-). Catalysed by (3R)-3-hydroxyacyl-CoA dehydrogenase / 3a,7a,12a-trihydroxy-5b-cholest-24-enoyl-CoA hydratase / enoyl-CoA hydratase 2: HSD17B4.
8. (6Z,9Z,12Z,15Z,18Z)-3-Oxotetracosapentaenoyl-CoA => (4Z,7Z,10Z,13Z,16Z)-Docosapentaenoyl-CoA. (4Z,7Z,10Z,13Z,16Z)-Docosapentaenoyl-CoA + Acetyl-CoA <=> CoA + (6Z,9Z,12Z,15Z,18Z)-3-Oxotetracosapentaenoyl-CoA (R07953, EC 2.3.1.16, 2.3.1.176). Catalysed by acetyl-CoA acyltransferase 1: ACAA1; sterol carrier protein 2: SCP2.

Fatty acid biosynthesis, initiation (module M00082, complete in this genome):
1. Acetyl-CoA => Malonyl-CoA. ATP + Acetyl-CoA + HCO3- <=> ADP + Orthophosphate + Malonyl-CoA (R00742, EC 6.4.1.2). Catalysed by acetyl-CoA carboxylase / biotin carboxylase 1: ACACA (102138812).
2. Malonyl-CoA => Malonyl-[acyl-carrier protein]. Malonyl-CoA + Acyl-carrier protein <=> CoA + Malonyl-[acyl-carrier protein] (R01626, EC 2.3.1.39, 2.3.1.85). Catalysed by [acyl-carrier-protein] S-malonyltransferase: MCAT (102128392); fatty acid synthase, animal type: FASN.
3. From the substrate of step 1: Acetyl-CoA => Acetyl-[acyl-carrier protein]. Acetyl-CoA + Acyl-carrier protein <=> CoA + Acetyl-[acyl-carrier protein] (R01624, EC 2.3.1.85). Catalysed by fatty acid synthase, animal type: FASN.
4. Acetyl-[acyl-carrier protein] + Malonyl-[acyl-carrier protein] => Acetoacetyl-[acp]. Reaction R04355 (FASN, OXSM), as in step 1 of module M00083.

Further reactions:
* Hexadecanoic acid => Palmitoyl-CoA. ATP + Hexadecanoic acid + CoA <=> AMP + Palmitoyl-CoA + Diphosphate (R01280, EC 6.2.1.3). Catalysed by long-chain-fatty-acid---CoA ligase: ACSL6 (101866093), ACSL5 (101866585), ACSL1 (102114880), ACSL4 (102132163), ACSL3 (102137495); long-chain-fatty-acid---CoA ligase: ACSBG1 (101864984), ACSBG2 (101865131).
* Hexadecanoyl-[acp] => Hexadecanoic acid. Hexadecanoyl-[acp] + H2O <=> Acyl-carrier protein + Hexadecanoic acid (R01706, EC 2.3.1.85). Catalysed by fatty acid synthase, animal type: FASN.
* Hexadecanoyl-[acp] => 3-Oxostearoyl-[acp]. Hexadecanoyl-[acp] + Malonyl-[acyl-carrier protein] <=> 3-Oxostearoyl-[acp] + Acyl-carrier protein + CO2 (R07762, EC 2.3.1.179, 2.3.1.199). Catalysed by 3-oxoacyl-[acyl-carrier-protein] synthase II: OXSM; elongation of very long chain fatty acids protein 6: ELOVL6 (101926474).
* Palmitoyl-CoA => Hexadecanoic acid. Palmitoyl-CoA + H2O <=> CoA + Hexadecanoic acid (R01274, EC 3.1.2.22). Catalysed by palmitoyl-protein thioesterase: PPT2 (102124313), PPT1 (102126191).
* Palmitoyl-CoA => 3-Oxostearoyl-CoA. Malonyl-CoA + Palmitoyl-CoA <=> 3-Oxostearoyl-CoA + CoA + CO2 (R07758, EC 2.3.1.199). Catalysed by elongation of very long chain fatty acids protein 6: ELOVL6.
* 3-Oxostearoyl-CoA => 3-Hydroxyoctadecanoyl-CoA. 3-Oxostearoyl-CoA + NADPH + H+ <=> 3-Hydroxyoctadecanoyl-CoA + NADP+ (R07759, EC 1.1.1.330). Catalysed by 17beta-estradiol 17-dehydrogenase / very-long-chain 3-oxoacyl-CoA reductase: HSD17B12 (101867269).
* 3-Hydroxyoctadecanoyl-CoA => (2E)-Octadecenoyl-CoA. 3-Hydroxyoctadecanoyl-CoA <=> (2E)-Octadecenoyl-CoA + H2O (R07760, EC 4.2.1.134). Catalysed by very-long-chain (3R)-3-hydroxyacyl-CoA dehydratase: HACD3 (101865117), HACD4 (102117284), HACD1 (102127341), HACD2 (102134779).
* (2E)-Octadecenoyl-CoA => Stearoyl-CoA. (2E)-Octadecenoyl-CoA + NADPH + H+ <=> Stearoyl-CoA + NADP+ (R07761, EC 1.3.1.93). Catalysed by very-long-chain enoyl-CoA reductase: TECR (101926702).
* Links Stearoyl-CoA and Oleoyl-CoA. Stearoyl-CoA + 2 Ferrocytochrome b5 + Oxygen + 2 H+ <=> Oleoyl-CoA + 2 Ferricytochrome b5 + 2 H2O (R02222, EC 1.14.19.1). Catalysed by stearoyl-CoA desaturase (Delta-9 desaturase): SCD (102120948), SCD5 (102132033), 102134322.
* Linoleoyl-CoA => gamma-Linolenoyl-CoA. Linoleoyl-CoA + 2 Ferrocytochrome b5 + Oxygen + 2 H+ <=> gamma-Linolenoyl-CoA + 2 Ferricytochrome b5 + 2 H2O (R03814, EC 1.14.19.3). Catalysed by acyl-CoA 6-desaturase (Delta-6 desaturase): FADS2 (101926688).
* (9Z,12Z,15Z)-Octadecatrienoyl-CoA => (6Z,9Z,12Z,15Z)-Octadecatetraenoyl-CoA. (9Z,12Z,15Z)-Octadecatrienoyl-CoA + 2 Ferrocytochrome b5 + Oxygen + 2 H+ <=> (6Z,9Z,12Z,15Z)-Octadecatetraenoyl-CoA + 2 Ferricytochrome b5 + 2 H2O (R07933, EC 1.14.19.3). Catalysed by acyl-CoA 6-desaturase (Delta-6 desaturase): FADS2.
* Oleoyl-CoA => (6Z,9Z)-Octadecadienoyl-CoA. Oleoyl-CoA + 2 Ferrocytochrome b5 + Oxygen + 2 H+ <=> (6Z,9Z)-Octadecadienoyl-CoA + 2 Ferricytochrome b5 + 2 H2O (R12167, EC 1.14.19.3). Catalysed by acyl-CoA 6-desaturase (Delta-6 desaturase): FADS2.
* L-Palmitoylcarnitine => Palmitoyl-CoA. Palmitoyl-CoA + L-Carnitine <=> CoA + L-Palmitoylcarnitine (R01923, EC 2.3.1.21). Catalysed by carnitine O-palmitoyltransferase 1, liver isoform: CPT1A (101926183); carnitine O-palmitoyltransferase 2: CPT2 (102137160); carnitine O-palmitoyltransferase 1, muscle isoform: CPT1B (101866032); carnitine O-palmitoyltransferase 1, brain isoform: CPT1C (102134440).
* (9Z,12Z,15Z,18Z,21Z)-Tetracosapentaenoyl-CoA => (6Z,9Z,12Z,15Z,18Z,21Z)-Tetracosahexaenoyl-CoA. (9Z,12Z,15Z,18Z,21Z)-Tetracosapentaenoyl-CoA + 2 Ferrocytochrome b5 + Oxygen + 2 H+ <=> (6Z,9Z,12Z,15Z,18Z,21Z)-Tetracosahexaenoyl-CoA + 2 Ferricytochrome b5 + 2 H2O (R11110, EC 1.14.19.3). Catalysed by acyl-CoA 6-desaturase (Delta-6 desaturase): FADS2.
* (9Z,12Z,15Z,18Z)-Tetracosatetraenoyl-CoA => (6Z,9Z,12Z,15Z,18Z)-Tetracosapentaenoyl-CoA. (9Z,12Z,15Z,18Z)-Tetracosatetraenoyl-CoA + 2 Ferrocytochrome b5 + Oxygen + 2 H+ <=> (6Z,9Z,12Z,15Z,18Z)-Tetracosapentaenoyl-CoA + 2 Ferricytochrome b5 + 2 H2O (R11111, EC 1.14.19.3). Catalysed by acyl-CoA 6-desaturase (Delta-6 desaturase): FADS2.
* Icosenoyl-CoA => (8Z,11Z)-Icosadienoyl-CoA. Icosenoyl-CoA + 2 Ferrocytochrome b5 + Oxygen + 2 H+ <=> (8Z,11Z)-Icosadienoyl-CoA + 2 Ferricytochrome b5 + 2 H2O (R12168, EC 1.14.19.3). Catalysed by acyl-CoA 6-desaturase (Delta-6 desaturase): FADS2.
* (8Z,11Z)-Icosadienoyl-CoA => (5Z,8Z,11Z)-Icosatrienoyl-CoA. (8Z,11Z)-Icosadienoyl-CoA + 2 Ferrocytochrome b5 + Oxygen + 2 H+ <=> (5Z,8Z,11Z)-Icosatrienoyl-CoA + 2 Ferricytochrome b5 + 2 H2O (R12169, EC 1.14.19.44). Catalysed by acyl-CoA (8-3)-desaturase (Delta-5 desaturase): FADS1 (101864778).
* (11Z,14Z,17Z)-Icosatrienoyl-CoA => (8Z,11Z,14Z,17Z)-Icosatetraenoyl-CoA. (11Z,14Z,17Z)-Icosatrienoyl-CoA + 2 Ferrocytochrome b5 + Oxygen + 2 H+ <=> (8Z,11Z,14Z,17Z)-Icosatetraenoyl-CoA + 2 Ferricytochrome b5 + 2 H2O (R12170, EC 1.14.19.3). Catalysed by acyl-CoA 6-desaturase (Delta-6 desaturase): FADS2.
* (8Z,11Z,14Z,17Z)-Icosatetraenoyl-CoA => (5Z,8Z,11Z,14Z,17Z)-Icosapentaenoyl-CoA. (8Z,11Z,14Z,17Z)-Icosatetraenoyl-CoA + 2 Ferrocytochrome b5 + Oxygen + 2 H+ <=> (5Z,8Z,11Z,14Z,17Z)-Icosapentaenoyl-CoA + 2 Ferricytochrome b5 + 2 H2O (R11060, EC 1.14.19.44). Catalysed by acyl-CoA (8-3)-desaturase (Delta-5 desaturase): FADS1.
* (11Z,14Z)-Icosadienoyl-CoA => 8,11,14-Eicosatrienoyl-CoA. (11Z,14Z)-Icosadienoyl-CoA + 2 Ferrocytochrome b5 + Oxygen + 2 H+ <=> 8,11,14-Eicosatrienoyl-CoA + 2 Ferricytochrome b5 + 2 H2O (R12171, EC 1.14.19.3). Catalysed by acyl-CoA 6-desaturase (Delta-6 desaturase): FADS2.
* 8,11,14-Eicosatrienoyl-CoA => Arachidonyl-CoA. 8,11,14-Eicosatrienoyl-CoA + 2 Ferrocytochrome b5 + Oxygen + 2 H+ <=> Arachidonyl-CoA + 2 Ferricytochrome b5 + 2 H2O (R11059, EC 1.14.19.44). Catalysed by acyl-CoA (8-3)-desaturase (Delta-5 desaturase): FADS1.
* Malonate => Malonyl-CoA. ATP + Malonate + CoA <=> AMP + Diphosphate + Malonyl-CoA (R12300, EC 6.2.1.76, 6.2.1.-). Catalysed by malonyl-CoA/methylmalonyl-CoA synthetase: ACSF3 (102124170).

Other genes on the map:
* ELOVL2 (102124038): elongation of very long chain fatty acids protein 2 [K10205; EC 2.3.1.199]
* ELOVL5 (102140887): elongation of very long chain fatty acids protein 5 isoform X3 [K10244; EC 2.3.1.199]
* ELOVL1 (101866566): elongation of very long chain fatty acids protein 1 [K10247; EC 2.3.1.199]
* ELOVL3 (102118797): elongation of very long chain fatty acids protein 3 [K10248; EC 2.3.1.199]
* ELOVL4 (102138130): elongation of very long chain fatty acids protein 4 [K10249; EC 2.3.1.199]
* ELOVL7 (102142519): elongation of very long chain fatty acids protein 7 isoform X1 [K10250; EC 2.3.1.199]
* HSD17B8 (102134563): (3R)-3-hydroxyacyl-CoA dehydrogenase [K13370; EC 1.1.1.62, 1.1.1.239]

Modules complete in this genome:
* beta-Oxidation, acyl-CoA synthesis (M00086)
* Fatty acid elongation in endoplasmic reticulum (M00415)
* Fatty acid biosynthesis, initiation (M00082)
* Fatty acid biosynthesis, elongation (M00083)
* Fatty acid elongation in mitochondria (M00085)
* beta-Oxidation (M00087)
* beta-Oxidation, peroxisome, VLCFA (M00861)
* Fatty acid biosynthesis in mitochondria, animals (M00873)
